Folate biosynthesis in Psychroflexus torquis (strain ATCC 700755 / ACAM 623)
Subsystem of Path2Models BMID000000142703, a genome-scale metabolic model of Psychroflexus torquis (strain ATCC 700755 / ACAM 623). It holds 20 reactions and 10 genes.
The model assigns no subsystems; reactions are grouped by the KEGG pathway of their KEGG reaction, so a group may be only a fragment of its pathway. Arrows are two-way because the pipeline did not curate directions.

1. dihydrofolate:NAD+ oxidoreductase (MNXR14999_i), EC 1.5.1.3
   H(+) + NADH(2-) + folate <-> dihydrofolate(2-) + NAD(+)  (intracellular)
   Genes: P700755_003057
   KEGG R02235

2. 5,6,7,8-tetrahydrofolate:NAD+ oxidoreductase (MNXR14705_i), EC 1.5.1.3
   H(+) + NADH(2-) + dihydrofolate(2-) <-> (6S)-5,6,7,8-tetrahydrofolate + NAD(+)  (intracellular)
   Genes: P700755_003057
   KEGG R00936

3. 5,6,7,8-tetrahydrofolate:NAD+ oxidoreductase (MNXR14706_i), EC 1.5.1.3
   2 H(+) + 2 NADH(2-) + folate <-> (6S)-5,6,7,8-tetrahydrofolate + 2 NAD(+)  (intracellular)
   Genes: P700755_003057
   KEGG R00937

4. 5,6,7,8-tetrahydrofolate:NADP+ oxidoreductase (MNXR1561_i), EC 1.5.1.3
   H(+) + dihydrofolate(2-) + NADPH <-> NADP(+) + (6S)-5,6,7,8-tetrahydrofolate  (intracellular)
   Genes: P700755_003057
   KEGG R00939

5. dihydrofolate:NADP+ oxidoreductase (MNXR2269_i), EC 1.5.1.3
   H(+) + NADPH + folate <-> dihydrofolate(2-) + NADP(+)  (intracellular)
   Genes: P700755_003057
   KEGG R02236

6. 7,8-dihydropteroate:L-glutamate ligase (ADP-forming) (MNXR32670_i), EC 6.3.2.12, 6.3.2.17
   H(+) + dihydrofolate(2-) + ADP + phosphate <-> ATP + L-glutamate + 7,8-dihydropteroate  (intracellular)
   Genes: P700755_001260
   KEGG R02237

7. 2-amino-4-hydroxy-6-hydroxymethyl-7,8-dihydropteridine-diphosphate:4-aminobenzoate 2-amino-4-hydroxydihydropteridine-6-methenyltransferase (MNXR55231_i), EC 2.5.1.15
   2-Amino-4-hydroxy-6-hydroxymethyl-7,8-dihydropteridine diphosphate + 4-aminobenzoate <-> diphosphate(3-) + 7,8-dihydropteroate  (intracellular)
   Genes: P700755_000407
   KEGG R03067

8. 2-amino-4-hydroxy-6-hydroxymethyl-7,8-dihydropteridine:4-aminobenzoate 2-amino-4-hydroxydihydropteridine-6-methenyltransferase (MNXR1587_i), EC 2.5.1.15
   H2O + 7,8-dihydropteroate <-> 4-aminobenzoate + 2-amino-6-(hydroxymethyl)-7,8-dihydropteridin-4-ol  (intracellular)
   Genes: P700755_000407
   KEGG R03066

9. 2-amino-4-hydroxy-6-(D-erythro-1,2,3-trihydroxypropyl)-7,8-dihydropteridine glycolaldehyde-lyase (MNXR1567_i), EC 4.1.2.25
   7,8-dihydroneopterin <-> glycolaldehyde + 2-amino-6-(hydroxymethyl)-7,8-dihydropteridin-4-ol  (intracellular)
   Genes: P700755_001798
   KEGG R03504

10. chorismate:L-glutamine aminotransferase (MNXR30623_i), EC 2.6.1.85
   chorismate(2-) + L-glutamine zwitterion <-> 4-amino-4-deoxychorismate(1-) + L-glutamate  (intracellular)
   Genes: P700755_003371
   KEGG R01716

11. Tetrahydrofolyl-[Glu](n):L-glutamate gamma-ligase (ADP-forming) (MNXR36005_i), EC 6.3.2.17
   Tetrahydrofolyl-[Glu](n) + ATP + L-glutamate <-> Tetrahydrofolyl-[Glu](n) + ADP + phosphate  (intracellular)
   Genes: P700755_001260
   KEGG R04241

12. Tetrahydrofolate:L-glutamate gamma-ligase (ADP-forming) (MNXR55940_i), EC 6.3.2.17
   ATP + (6S)-5,6,7,8-tetrahydrofolate + L-glutamate <-> a tetrahydrofolate-glutamate + ADP + phosphate  (intracellular)
   Genes: P700755_001260
   KEGG R00942

13. 5,6,7,8-tetrahydrofolate:NADP+ oxidoreductase (MNXR14707_i), EC 1.5.1.3
   2 H(+) + 2 NADPH + folate <-> 2 NADP(+) + (6S)-5,6,7,8-tetrahydrofolate  (intracellular)
   Genes: P700755_003057
   KEGG R00940

14. GTP 8,9-hydrolase (MNXR59148_i), EC 3.5.4.16
   H(+) + H2O + GTP <-> Formamidopyrimidine nucleoside triphosphate  (intracellular)
   Genes: P700755_003195 or P700755_003904
   KEGG R00428

15. formamidopyrimidine nucleoside triphosphate amidohydrolase (MNXR59764_i), EC 3.5.4.16
   H2O + Formamidopyrimidine nucleoside triphosphate <-> 2 H(+) + formate + triaminopyrimidine triphosphate  (intracellular)
   Genes: P700755_003195 or P700755_003904
   KEGG R05046

16. 2,5-Diaminopyrimidine nucleoside triphosphate mutase (MNXR59765_i), EC 3.5.4.16
   H(+) + triaminopyrimidine triphosphate <-> 2,5-Diamino-6-(5'-triphosphoryl-3',4'-trihydroxy-2'-oxopentyl)- amino-4-oxopyrimidine  (intracellular)
   Genes: P700755_003195 or P700755_003904
   KEGG R05048

17. 2-Amino-4-hydroxy-6-(erythro-1,2,3-trihydroxypropyl) dihydropteridine triphosphate hydrolase (MNXR59688_i), EC 3.5.4.16
   H(+) + H2O + 7,8-dihydroneopterin 3'-triphosphate(4-) <-> 2,5-Diamino-6-(5'-triphosphoryl-3',4'-trihydroxy-2'-oxopentyl)- amino-4-oxopyrimidine  (intracellular)
   Genes: P700755_003195 or P700755_003904
   KEGG R04639

18. 2-Amino-4-hydroxy-6-(erythro-1,2,3-trihydroxypropyl) dihydropteridine triphosphate phosphohydrolase (alkaline optimum) (MNXR603_i), EC 3.1.3.1
   3 H2O + 7,8-dihydroneopterin 3'-triphosphate(4-) <-> 2 H(+) + 3 phosphate + 7,8-dihydroneopterin  (intracellular)
   Genes: P700755_000537
   KEGG R04620

19. 2-amino-4-hydroxy-6-(erythro-1,2,3-trihydroxypropyl) dihydropteridine triphosphate lyase (MNXR4511_i), EC 4.2.3.12
   H(+) + triphosphate(4-) + 6-pyruvoyl-5,6,7,8-tetrahydropterin <-> H(+) + 7,8-dihydroneopterin 3'-triphosphate(4-)  (intracellular)
   Genes: P700755_000659 or P700755_001321
   KEGG R04286

20. 7,8-dihydroneopterin 3'-triphosphate acetaldehyde-lyase (6-carboxy-5,6,7,8-tetrahydropterin and triphosphate-forming) (MNXR19140_i), EC 4.1.2.50
   H(+) + H2O + 7,8-dihydroneopterin 3'-triphosphate(4-) <-> 2 H(+) + 6-carboxy-5,6,7,8-tetrahydropterin + triphosphate(4-) + acetaldehyde  (intracellular)
   Genes: P700755_000659 or P700755_001321
   KEGG R09959